One subsystem of Path2Models BMID000000140679, a genome-scale metabolic model of Streptococcus parasanguinis (strain ATCC 15912 / DSM 6778 / CIP 104372 / LMG 14537): 1 reaction and 3 genes.
The model assigns no subsystems; reactions are grouped by the KEGG pathway of their KEGG reaction, so a group may be only a fragment of its pathway. Arrows are two-way because the pipeline did not curate directions.

- 2-oxoglutarate + L-phenylalanine ⇌ keto-phenylpyruvate + L-glutamate in the intracellular. L-Phenylalanine:2-oxoglutarate aminotransferase (EC 2.6.1.1, 2.6.1.24, 2.6.1.42, 2.6.1.5, 2.6.1.57, 2.6.1.58, 2.6.1.60, 2.6.1.7, 2.6.1.9), encoded by MetaCyc_GI5E_660_MONOMER or MetaCyc_GI5E_1119_MONOMER or MetaCyc_GI5E_1552_MONOMER.

Subsystem: Tropane, piperidine and pyridine alkaloid biosynthesis